Glucosinolate biosynthesis in Bacteroides vulgatus (strain ATCC 8482 / DSM 1447 / NCTC 11154)
Subsystem of Path2Models BMID000000140636, a genome-scale metabolic model of Bacteroides vulgatus (strain ATCC 8482 / DSM 1447 / NCTC 11154). It holds 3 reactions and 2 genes.
The model assigns no subsystems; reactions are grouped by the KEGG pathway of their KEGG reaction, so a group may be only a fragment of its pathway. Arrows are two-way because the pipeline did not curate directions.

- 3-methyl-2-oxobutanoate + L-glutamate <=> L-valine zwitterion + 2-oxoglutarate in the intracellular. L-Valine:2-oxoglutarate aminotransferase (EC 2.6.1.42, 2.6.1.6), encoded by BVU_RS01360 or MetaCyc_GH96_268_MONOMER.
- 2-oxoglutarate + L-isoleucine zwitterion <=> (S)-3-methyl-2-oxovalerate + L-glutamate in the intracellular. L-Isoleucine:2-oxoglutarate aminotransferase (EC 2.6.1.42, 2.6.1.67), encoded by BVU_RS01360 or MetaCyc_GH96_268_MONOMER.
- 4-methyl-2-oxopentanoate + L-glutamate <=> L-leucine zwitterion + 2-oxoglutarate in the intracellular. L-Leucine:2-oxoglutarate aminotransferase (EC 2.6.1.42, 2.6.1.6, 2.6.1.67), encoded by BVU_RS01360 or MetaCyc_GH96_268_MONOMER.